One subsystem of Ectocarpus_Saccharina_orthofinder (natJimenez/eukaryo_methods), a genome-scale metabolic model of an organism or community that the file does not name: 4 reactions and 9 genes.

- GMP + H2O => guanosine + phosphate in the cytosol. 5'-nucleotidase, encoded by (CBJ31845.1) or (CBN74019.1) or (CBJ29965.1) or (CBJ31960.1) or (CBN75751.1).
- H2O + guanosine => D-ribofuranose + guanine in the cytosol. guanosine hydrolase, encoded by CBN75513.1.
- H+ + H2O + guanine => ammonium + xanthine in the cytosol. guanine deaminase, encoded by CBN79851.1.
- H2O + xanthine + NAD+ <=> urate + NADH + H+ in the cytosol. xanthine:NAD+ oxidoreductase, encoded by CBJ27196.1 and CBJ27195.1.

Genes: CBN79851.1, CBJ31845.1, CBN74019.1, CBJ29965.1, CBJ31960.1, CBN75751.1, CBN75513.1, CBJ27196.1, CBJ27195.1

Subsystem: guanosine nucleotides degradation II